Pathway: Purine metabolism - Chlamydia trachomatis RC-J/953
KEGG pathway cthj00230
Organism: Chlamydia trachomatis RC-J/953 (Prokaryotes > Bacteria > Chlamydiota > Chlamydia)
Derived from the reference map by orthology, which does not show that the pathway is active here.
Class: Metabolism > Nucleotide metabolism

Deoxyribonucleotide biosynthesis, ADP/GDP/CDP/UDP => dATP/dGTP/dCTP/dUTP (module M00053, complete in this genome)
1) ADP => dADP. dADP + Thioredoxin disulfide + H2O <=> Thioredoxin + ADP (R02017, EC 1.17.4.1). Catalysed by ribonucleoside-diphosphate reductase alpha chain: CTRC953_04390; ribonucleoside-diphosphate reductase beta chain: CTRC953_04395.
2) dADP <=> dATP. ATP + dADP <=> ADP + dATP (R01137, EC 2.7.4.6). Catalysed by nucleoside-diphosphate kinase: ndk (CTRC953_02635).
3) New starting compound: GDP => dGDP. dGDP + Thioredoxin disulfide + H2O <=> GDP + Thioredoxin (R02019, EC 1.17.4.1). Catalysed by ribonucleoside-diphosphate reductase alpha chain: CTRC953_04390; ribonucleoside-diphosphate reductase beta chain: CTRC953_04395.
4) dGDP <=> dGTP. ATP + dGDP <=> ADP + dGTP (R01857, EC 2.7.4.6). Catalysed by nucleoside-diphosphate kinase: ndk.
5) New starting compound: CDP => dCDP. dCDP + Thioredoxin disulfide + H2O <=> Thioredoxin + CDP (R02024, EC 1.17.4.1). Catalysed by ribonucleoside-diphosphate reductase alpha chain: CTRC953_04390; ribonucleoside-diphosphate reductase beta chain: CTRC953_04395.
6) dCDP => dCTP. ATP + dCDP <=> ADP + dCTP (R02326, EC 2.7.4.6). Catalysed by nucleoside-diphosphate kinase: ndk.
7) New starting compound: UDP => dUDP. dUDP + Thioredoxin disulfide + H2O <=> Thioredoxin + UDP (R02018, EC 1.17.4.1). Catalysed by ribonucleoside-diphosphate reductase alpha chain: CTRC953_04390; ribonucleoside-diphosphate reductase beta chain: CTRC953_04395.
8) dUDP => dUTP. ATP + dUDP <=> ADP + dUTP (R02331, EC 2.7.4.6). Catalysed by nucleoside-diphosphate kinase: ndk.

Adenine ribonucleotide degradation, AMP => Urate (module M00958, partly present)
1) AMP => IMP. Reaction R00181. No gene is listed for this step.
2) IMP => Inosine. IMP + H2O <=> Inosine + Orthophosphate (R01126, EC 3.1.3.5). Catalysed by 5'/3'-nucleotidase: surE (CTRC953_01120).
3) From the substrate of step 1: AMP => Adenosine. AMP + H2O <=> Adenosine + Orthophosphate (R00183, EC 3.1.3.5). Catalysed by 5'/3'-nucleotidase: surE.
4) Adenosine => Inosine. Adenosine + H2O <=> Inosine + Ammonia (R01560, EC 3.5.4.4). Catalysed by purine-nucleoside/S-methyl-5'-thioadenosine phosphorylase / adenosine deaminase: CTRC953_00300.
5) Inosine <=> Hypoxanthine. Inosine + Orthophosphate <=> Hypoxanthine + alpha-D-Ribose 1-phosphate (R01863, EC 2.4.2.1). Catalysed by purine-nucleoside/S-methyl-5'-thioadenosine phosphorylase / adenosine deaminase: CTRC953_00300.
6) Hypoxanthine => Xanthine. Reaction R01768 or R01769. No gene is listed for this step.
7) Xanthine => Urate. Reaction R02103 or R02107. No gene is listed for this step.

Adenine ribonucleotide biosynthesis, IMP => ADP,ATP (module M00049, partly present)
1) IMP => N6-(1,2-Dicarboxyethyl)-AMP. Reaction R01135. No gene is listed for this step.
2) N6-(1,2-Dicarboxyethyl)-AMP => AMP. Reaction R01083. No gene is listed for this step.
3) AMP <=> ADP. ATP + AMP <=> 2 ADP (R00127, EC 2.7.4.3). Catalysed by adenylate kinase: adk (CTRC953_00670).
4) ADP <=> ATP. ATP + NDP <=> ADP + Nucleoside triphosphate (R00331, EC 2.7.4.6). Catalysed by nucleoside-diphosphate kinase: ndk.

Guanine ribonucleotide biosynthesis, IMP => GDP,GTP (module M00050, partly present)
1) IMP => Xanthosine 5'-phosphate. Reaction R01130. No gene is listed for this step.
2) Xanthosine 5'-phosphate => GMP. Reaction R01230 or R01231. No gene is listed for this step.
3) GMP <=> GDP. ATP + GMP <=> ADP + GDP (R00332, EC 2.7.4.8). Catalysed by guanylate kinase: gmk (CTRC953_00160).
4) GDP <=> GTP. ATP + GDP <=> ADP + GTP (R00330, EC 2.7.4.6). Catalysed by nucleoside-diphosphate kinase: ndk.

Guanine ribonucleotide degradation, GMP => Urate (module M00959, partly present)
1) GMP => Guanosine. GMP + H2O <=> Guanosine + Orthophosphate (R01227, EC 3.1.3.5). Catalysed by 5'/3'-nucleotidase: surE.
2) Guanosine <=> Guanine. Guanosine + Orthophosphate <=> Guanine + alpha-D-Ribose 1-phosphate (R02147, EC 2.4.2.1). Catalysed by purine-nucleoside/S-methyl-5'-thioadenosine phosphorylase / adenosine deaminase: CTRC953_00300.
3) Guanine => Xanthine. Reaction R01676. No gene is listed for this step.
4) Xanthine => Urate. Reaction R02103 or R02107. No gene is listed for this step.

Further reactions
- AMP => Adenine. AMP + H2O <=> Adenine + D-Ribose 5-phosphate (R00182, EC 3.2.2.4). Catalysed by AMP nucleosidase: CTRC953_03965.
- dAMP <=> dADP. ATP + dAMP <=> ADP + dADP (R01547, EC 2.7.4.3). Catalysed by adenylate kinase: adk.
- dAMP <=> Deoxyadenosine. dAMP + H2O <=> Deoxyadenosine + Orthophosphate (R02088, EC 3.1.3.5). Catalysed by 5'/3'-nucleotidase: surE.
- Adenosine <=> Adenine. Adenosine + Orthophosphate <=> Adenine + alpha-D-Ribose 1-phosphate (R01561, EC 2.4.2.1). Catalysed by purine-nucleoside/S-methyl-5'-thioadenosine phosphorylase / adenosine deaminase: CTRC953_00300.
- Xanthosine 5'-phosphate => Xanthosine. Xanthosine 5'-phosphate + H2O <=> Xanthosine + Orthophosphate (R02719, EC 3.1.3.5). Catalysed by 5'/3'-nucleotidase: surE.
- dGTP => dGMP. dGTP + H2O <=> dGMP + Diphosphate (R01855, EC 3.6.1.-). Catalysed by XTP/dITP diphosphohydrolase: CTRC953_03180.
- dGMP <=> Deoxyguanosine. dGMP + H2O <=> Deoxyguanosine + Orthophosphate (R01968, EC 3.1.3.5). Catalysed by 5'/3'-nucleotidase: surE.
- dGMP <=> dGDP. ATP + dGMP <=> ADP + dGDP (R02090, EC 2.7.4.8). Catalysed by guanylate kinase: gmk.
- dZMP => dZDP. dZMP + ATP <=> dZDP + ADP (R12852, EC 2.7.4.8). Catalysed by guanylate kinase: gmk.
- dZDP => dZTP. dZDP + ATP <=> dZTP + ADP (R12853, EC 2.7.4.6). Catalysed by nucleoside-diphosphate kinase: ndk.
- IDP <=> ITP. ATP + IDP <=> ADP + ITP (R00722, EC 2.7.4.6). Catalysed by nucleoside-diphosphate kinase: ndk.
- ITP => IMP. ITP + H2O <=> IMP + Diphosphate (R00720, EC 3.6.1.66). Catalysed by XTP/dITP diphosphohydrolase: CTRC953_03180.
- XTP => Xanthosine 5'-phosphate. XTP + H2O <=> Xanthosine 5'-phosphate + Diphosphate (R02720, EC 3.6.1.66). Catalysed by XTP/dITP diphosphohydrolase: CTRC953_03180.
- dIDP <=> dITP. ATP + dIDP <=> ADP + dITP (R03530, EC 2.7.4.6). Catalysed by nucleoside-diphosphate kinase: ndk.
- dITP => 2'-Deoxyinosine 5'-phosphate. dITP + H2O <=> 2'-Deoxyinosine 5'-phosphate + Diphosphate (R03531, EC 3.6.1.66). Catalysed by XTP/dITP diphosphohydrolase: CTRC953_03180.
- 3'-AMP => Adenosine. 3'-AMP + H2O <=> Adenosine + Orthophosphate (R01562, EC 3.1.3.6). Catalysed by 5'/3'-nucleotidase: surE.
- Guanosine 3'-phosphate => Guanosine. Guanosine 3'-phosphate + H2O <=> Guanosine + Orthophosphate (R02148, EC 3.1.3.6). Catalysed by 5'/3'-nucleotidase: surE.

Modules complete in this genome
- Deoxyribonucleotide biosynthesis, ADP/GDP/CDP/UDP => dATP/dGTP/dCTP/dUTP (M00053)
